Riboflavin metabolism in Mycobacterium tuberculosis H37Rv
Subsystem of Mycobacterium tuberculosis H37Rv SEED model (ModelSEED/ProjectNotebooks), a genome-scale metabolic model of Mycobacterium tuberculosis H37Rv. It holds 10 reactions and 8 genes.
The model file names no subsystems; reactions are grouped by the subsystem or pathway that their identifiers have in BiGG, VMH, KEGG or MetaCyc, so a group may be only a fragment of its pathway.

1. GTP 7,8-8,9-dihydrolase (pyrophosphate-forming) (rxn00300), EC 3.5.4.25
   3 H2O + GTP => PPi + Formate + H+ + 2,5-Diamino-6-(5'-phosphoribosylamino)-4-pyrimidineone  (cytosol)
   Genes: (peg.1942) or (peg.1417)

2. 2,5-Diamino-6-hydroxy-4-(5-phosphoribosylamino)-pyrimidine (rxn02475), EC 3.5.4.26
   H2O + H+ + 2,5-Diamino-6-(5'-phosphoribosylamino)-4-pyrimidineone => NH3 + 5-Amino-6--5-phosphoribosylaminouracil  (cytosol)
   Genes: (peg.1411) or (peg.1411)

3. 5-amino-6-(5-phosphoribitylamino)uracil:NADP+ 1'-oxidoreductase (rxn02474), EC 1.1.1.193
   NADPH + H+ + 5-Amino-6--5-phosphoribosylaminouracil => NADP + 5-Amino-6--5-phosphoribitylaminouracil  (cytosol)
   Genes: peg.2673

4. pyrimidine phosphatase (rxn05039), EC 3.1.3.-
   H2O + 5-Amino-6--5-phosphoribitylaminouracil => Phosphate + H+ + 4--1-D-Ribitylamino-5-aminouracil  (cytosol)
   Genes: unknown gene

5. 6,7-Dimethyl-8-(1-D-ribityl)lumazine:6,7-dimethyl-8-(1-D-ribityl) (rxn03080), EC 2.5.1.9
   4--1-D-Ribitylamino-5-aminouracil + 3-4-dihydroxy-2-butanone4-phosphate => 2 H2O + Phosphate + H+ + 6-7-Dimethyl-8--1-D-ribityllumazine  (cytosol)
   Genes: peg.1414 and peg.1418

6. 6,7-Dimethyl-8-(1-D-ribityl)lumazine:6,7-dimethyl-8-(1-D-ribityl) (rxn00048), EC 2.5.1.9
   2 6-7-Dimethyl-8--1-D-ribityllumazine => Riboflavin + 4--1-D-Ribitylamino-5-aminouracil  (cytosol)
   Genes: peg.1414 and peg.1418

7. ATP:riboflavin 5'-phosphotransferase (rxn00392), EC 2.7.1.26
   ATP + Riboflavin => ADP + FMN  (cytosol)
   Genes: peg.2788

8. ATP:FMN adenylyltransferase (rxn00122), EC 2.7.7.2
   ATP + FMN => PPi + FAD  (cytosol)
   Genes: peg.2788

9. Riboflavin-5-phosphate phosphohydrolase (acid optimum) (rxn00391), EC 3.1.3.2
   H2O + FMN => Phosphate + H+ + Riboflavin  (cytosol)
   Genes: peg.3313

10. 3,4-Dihydroxy-2-butanone 4-phosphate synthase (rxn05040), EC 4.1.99.12
   D-Ribulose5-phosphate => Formate + H+ + 3-4-dihydroxy-2-butanone4-phosphate  (cytosol)
   Genes: unknown gene

Genes: peg.1942, peg.1417, peg.2788, peg.3313, peg.1414, peg.1418, peg.1411, peg.2673